A KEGG organism pathway
Organism: Metabacillus sediminilitoris (Prokaryotes > Bacteria > Bacilli > Metabacillus) (part 6 of 9)
Genes are placed on KEGG's reference pathway by orthology. The organism may not use every step.

[Further reactions]
* (3S)-3-Hydroxyadipyl-CoA <=> 3-Oxoadipyl-CoA. (3S)-3-Hydroxyadipyl-CoA + NAD+ <=> 3-Oxoadipyl-CoA + NADH + H+ (R06941, EC 1.1.1.157). Catalysed by 3-hydroxybutyryl-CoA dehydrogenase: GMB29_10445, GMB29_10615, GMB29_13420, GMB29_14615, GMB29_14620, GMB29_25775.
* 3-Oxoadipyl-CoA <=> Succinyl-CoA. Succinyl-CoA + Acetyl-CoA <=> CoA + 3-Oxoadipyl-CoA (R00829, EC 2.3.1.16). Catalysed by acetyl-CoA acyltransferase: GMB29_23170.
* D-Fructose 6-phosphate <=> D-Mannose 6-phosphate. D-Mannose 6-phosphate <=> D-Fructose 6-phosphate (R00772, EC 5.3.1.8). Catalysed by mannose-6-phosphate isomerase: manA (GMB29_25150).
* N-Acetyl-L-citrulline <=> L-Citrulline. N-Acetyl-L-citrulline + H2O <=> Acetate + L-Citrulline (R09107, EC 3.5.1.16). Catalysed by acetylornithine deacetylase: GMB29_08250.
* Anthraniloyl-CoA <=> 2-Methylquinolin-4-ol. Anthraniloyl-CoA + 2 Malonyl-CoA <=> 2-Methylquinolin-4-ol + 3 CO2 + 3 CoA (R12049, EC 2.3.1.-). Catalysed by acyl carrier protein: acpP (GMB29_17570).
* 2-epi-5-epi-Valiolone <=> 5-epi-Valiolone (R11079, EC 5.1.3.33). Catalysed by 2-epi-5-epi-valiolone epimerase: GMB29_07545.
* Indoleglycerol phosphate <=> Indole. Indoleglycerol phosphate <=> Indole + D-Glyceraldehyde 3-phosphate (R02340, EC 4.2.1.20). Catalysed by tryptophan synthase alpha chain: GMB29_16520; tryptophan synthase beta chain: trpB (GMB29_16525).
* 2,3,4,5-Tetrahydrodipicolinate <=> LL-2,6-Diaminoheptanedioate. LL-2,6-Diaminoheptanedioate + 2-Oxoglutarate <=> 2,3,4,5-Tetrahydrodipicolinate + L-Glutamate + H2O (R07613, EC 2.6.1.83). Catalysed by LL-diaminopimelate aminotransferase: GMB29_12810.
* Acetate <=> Acetyl-CoA. ATP + Acetate + CoA <=> AMP + Diphosphate + Acetyl-CoA (R00235, EC 6.2.1.1). Catalysed by acetyl-CoA synthetase: GMB29_21025, acsA (GMB29_21090).
* 5,10-Methylenetetrahydrofolate <=> 5-Methyltetrahydrofolate. 5-Methyltetrahydrofolate + NAD+ <=> 5,10-Methylenetetrahydrofolate + NADH + H+ (R07168, EC 1.5.1.54). Catalysed by methionine synthase / methylenetetrahydrofolate reductase (NADH): GMB29_04725.
* 2-Oxo-3-hydroxy-4-phosphobutanoate <=> O-Phospho-4-hydroxy-L-threonine. O-Phospho-4-hydroxy-L-threonine + 2-Oxoglutarate <=> 2-Oxo-3-hydroxy-4-phosphobutanoate + L-Glutamate (R05085, EC 2.6.1.52). Catalysed by phosphoserine aminotransferase: serC.
* D-Galactonate <=> 2-Dehydro-3-deoxy-D-galactonate. D-Galactonate <=> 2-Dehydro-3-deoxy-D-galactonate + H2O (R03033, EC 4.2.1.6). Catalysed by galactonate dehydratase: dgoD (GMB29_13545).
* 2-[(L-Alanin-3-ylcarbamoyl)methyl]-2-hydroxybutanedioate <=> 2-[(2-Aminoethylcarbamoyl)methyl]-2-hydroxybutanedioate. 2-[(L-Alanin-3-ylcarbamoyl)methyl]-2-hydroxybutanedioate <=> 2-[(2-Aminoethylcarbamoyl)methyl]-2-hydroxybutanedioate + CO2 (R12309, EC 4.1.1.117). Catalysed by 2-[(L-alanin-3-ylcarbamoyl)methyl]-2-hydroxybutanedioate decarboxylase: GMB29_11065.
* Cadaverine <=> 5-Aminopentanal. Cadaverine + 2-Oxoglutarate <=> 5-Aminopentanal + L-Glutamate (R12214, EC 2.6.1.82). Catalysed by putrescine aminotransferase: GMB29_07770.
* Thiamin monophosphate <=> Thiamine. Thiamin monophosphate + H2O <=> Thiamine + Orthophosphate (R02135, EC 3.1.3.1, 3.1.3.100). Catalysed by alkaline phosphatase: GMB29_25650; ribosome biogenesis GTPase / thiamine phosphate phosphatase: rsgA (GMB29_17630).
* Thiamine <=> Thiamin diphosphate. ATP + Thiamine <=> AMP + Thiamin diphosphate (R00619, EC 2.7.6.2). Catalysed by thiamine pyrophosphokinase: GMB29_17620.
* UDP-N-acetyl-alpha-D-glucosamine <=> UDP-2-acetamido-4-dehydro-2,6-dideoxyglucose. UDP-N-acetyl-alpha-D-glucosamine <=> UDP-2-acetamido-4-dehydro-2,6-dideoxyglucose + H2O (R10266, EC 4.2.1.135). Catalysed by UDP-N-acetylglucosamine 4,6-dehydratase: GMB29_19450, GMB29_25240.
* 2-trans,6-trans-Farnesal <=> Farnesoic acid. 2-trans,6-trans-Farnesal + NAD+ + H2O <=> Farnesoic acid + NADH + H+ (R08146, EC 1.2.1.3). Catalysed by aldehyde dehydrogenase (NAD+): GMB29_05665, GMB29_09435, GMB29_10935.
* L-Threonine <=> 2-Oxobutanoate. L-Threonine <=> 2-Oxobutanoate + Ammonia (R00996, EC 4.3.1.19). Catalysed by threonine dehydratase: ilvA (GMB29_16005), eutB (GMB29_22100).
* Pimelate <=> Pimeloyl-CoA. ATP + Pimelate + CoA <=> AMP + Diphosphate + Pimeloyl-CoA (R03209, EC 6.2.1.14). Catalysed by 6-carboxyhexanoate--CoA ligase: bioW (GMB29_11985).
* 7,8-Dihydroneopterin 3'-triphosphate <=> 6-Pyruvoyltetrahydropterin. 7,8-Dihydroneopterin 3'-triphosphate <=> 6-Pyruvoyltetrahydropterin + Triphosphate (R04286, EC 4.2.3.12). Catalysed by 6-pyruvoyltetrahydropterin/6-carboxytetrahydropterin synthase: queD.
* (2S)-3-Sulfolactaldehyde <=> (S)-3-Sulfolactate. (2S)-3-Sulfolactaldehyde + NADP+ + H2O <=> (S)-3-Sulfolactate + NADPH + H+ (R11678, EC 1.2.1.97). Catalysed by 3-sulfolactaldehyde dehydrogenase: GMB29_25405.
* Ammonia <=> L-Glutamine. ATP + L-Glutamate + Ammonia <=> ADP + Orthophosphate + L-Glutamine (R00253, EC 6.3.1.2). Catalysed by glutamine synthetase: glnA (GMB29_14015), glnA (GMB29_14355).
* Chorismate <=> Anthranilate. Chorismate + Ammonia <=> Anthranilate + Pyruvate + H2O (R00985, EC 4.1.3.27). Catalysed by anthranilate synthase component I: GMB29_16540.
* Chorismate <=> Anthranilate. Chorismate + L-Glutamine <=> Anthranilate + Pyruvate + L-Glutamate (R00986, EC 4.1.3.27). Catalysed by anthranilate synthase component I: GMB29_16540.
* Anthranilate <=> N-(5-Phospho-D-ribosyl)anthranilate. N-(5-Phospho-D-ribosyl)anthranilate + Diphosphate <=> Anthranilate + 5-Phospho-alpha-D-ribose 1-diphosphate (R01073, EC 2.4.2.18). Catalysed by anthranilate phosphoribosyltransferase: trpD (GMB29_16535).
* 1-(2-Carboxyphenylamino)-1-deoxy-D-ribulose 5-phosphate <=> Indoleglycerol phosphate. 1-(2-Carboxyphenylamino)-1-deoxy-D-ribulose 5-phosphate <=> Indoleglycerol phosphate + CO2 + H2O (R03508, EC 4.1.1.48). Catalysed by indole-3-glycerol phosphate synthase: trpC (GMB29_16530).
* Indoleglycerol phosphate <=> L-Tryptophan. L-Serine + Indoleglycerol phosphate <=> L-Tryptophan + D-Glyceraldehyde 3-phosphate + H2O (R02722, EC 4.2.1.20). Catalysed by tryptophan synthase alpha chain: GMB29_16520; tryptophan synthase beta chain: trpB.
* L-Arginine <=> L-Ornithine + Urea. L-Arginine + H2O <=> L-Ornithine + Urea (R00551, EC 3.5.3.1). Catalysed by arginase: rocF (GMB29_11215), rocF (GMB29_15380).
* D-Glucuronate <=> D-Fructuronate (R01482, EC 5.3.1.12). Catalysed by glucuronate isomerase: uxaC.
* D-glycero-beta-D-manno-Heptose 1,7-bisphosphate <=> D-glycero-beta-D-manno-Heptose 1-phosphate. D-glycero-beta-D-manno-Heptose 1,7-bisphosphate + H2O <=> D-glycero-beta-D-manno-Heptose 1-phosphate + Orthophosphate (R05647, EC 3.1.3.82). Catalysed by D-glycero-D-manno-heptose 1,7-bisphosphate phosphatase: GMB29_15035.
* Propanoyl-CoA <=> Propenoyl-CoA. Electron-transferring flavoprotein + Propanoyl-CoA <=> Reduced electron-transferring flavoprotein + Propenoyl-CoA (R04432, EC 1.3.8.1). Catalysed by butyryl-CoA dehydrogenase: GMB29_13410, GMB29_25765.
* O-Phospho-L-homoserine <=> L-Threonine. O-Phospho-L-homoserine + H2O <=> L-Threonine + Orthophosphate (R01466, EC 4.2.3.1). Catalysed by threonine synthase: GMB29_23010.
* Ascorbate <=> L-Ascorbate 6-phosphate. Protein N(pi)-phospho-L-histidine + Ascorbate <=> Protein histidine + L-Ascorbate 6-phosphate (R07671, EC 2.7.1.194). Catalysed by ascorbate PTS system EIIB component: GMB29_06280; ascorbate PTS system EIIC component: GMB29_06285.
* L-Ribulose 5-phosphate <=> D-Xylulose 5-phosphate (R05850, EC 5.1.3.4). Catalysed by L-ribulose-5-phosphate 4-epimerase: araD (GMB29_06225), araD (GMB29_15280).
* Acetoacetate <=> (R)-3-Hydroxybutanoate. (R)-3-Hydroxybutanoate + NAD+ <=> Acetoacetate + NADH + H+ (R01361, EC 1.1.1.30). Catalysed by 3-hydroxybutyrate dehydrogenase: GMB29_21315.
* L-Serine <=> Pyruvate. L-Serine <=> Pyruvate + Ammonia (R00220, EC 4.3.1.17, 4.3.1.19). Catalysed by L-serine dehydratase: GMB29_06045, sdaAA (GMB29_06050), sdaAA (GMB29_15450), sdaAB (GMB29_15455); threonine dehydratase: ilvA, eutB.
* 3-Aminopropanal <=> beta-Alanine. 3-Aminopropanal + NAD+ + H2O <=> beta-Alanine + NADH + H+ (R00904, EC 1.2.1.3). Catalysed by aldehyde dehydrogenase (NAD+): GMB29_05665, GMB29_09435, GMB29_10935.
* 8-Amino-7-(carboxyamino)nonanoate <=> Dethiobiotin. 8-Amino-7-(carboxyamino)nonanoate + ATP <=> Dethiobiotin + ADP + Orthophosphate (R12934, EC 6.3.3.3). Catalysed by dethiobiotin synthetase: bioD.
* Decaprenol phosphate + UDP-N-acetyl-D-glucosamine <=> GlcNAc-pyrophosphoryldecaprenol. UDP-N-acetyl-D-glucosamine + Decaprenol phosphate <=> UMP + GlcNAc-pyrophosphoryldecaprenol (R12075, EC 2.7.8.35). Catalysed by UDP-GlcNAc:undecaprenyl-phosphate/decaprenyl-phosphate GlcNAc-1-phosphate transferase: GMB29_24590.
* 1D-myo-Inositol 3-phosphate <=> myo-Inositol. 1D-myo-Inositol 3-phosphate + H2O <=> myo-Inositol + Orthophosphate (R01187, EC 3.1.3.25). Catalysed by myo-inositol-1(or 4)-monophosphatase: GMB29_18190.
* Cyclohexa-1,5-diene-1-carbonyl-CoA <=> 6-Hydroxycyclohex-1-ene-1-carbonyl-CoA. Cyclohexa-1,5-diene-1-carbonyl-CoA + H2O <=> 6-Hydroxycyclohex-1-ene-1-carbonyl-CoA (R05597, EC 4.2.1.100). Catalysed by cyclohexa-1,5-dienecarbonyl-CoA hydratase: GMB29_14650.
* 1-Acyl-sn-glycerol 3-phosphate <=> Phosphatidate. Phosphatidate + CoA <=> 1-Acyl-sn-glycerol 3-phosphate + Acyl-CoA (R02241, EC 2.3.1.51). Catalysed by 1-acyl-sn-glycerol-3-phosphate acyltransferase: GMB29_16655.
* [Lipoyl-carrier protein E2]-N6-octanoyl-L-lysine <=> Enzyme N6-(dihydrolipoyl)lysine. [Lipoyl-carrier protein E2]-N6-octanoyl-L-lysine + [Fe-S] cluster scaffold protein carrying a [4Fe-4S]2+ cluster + 2 S-Adenosyl-L-methionine + 2 Reduced [2Fe-2S] ferredoxin + 8 H+ <=> Enzyme N6-(dihydrolipoyl)lysine + [Fe-S] cluster scaffold protein + 2 Hydrogen sulfide + 4 Fe2+ + 2 L-Methionine + 2 5'-Deoxyadenosine + 2 Oxidized [2Fe-2S] ferredoxin (R12423, EC 2.8.1.8). Catalysed by lipoyl synthase: lipA.
* 2,5-Dioxopentanoate <=> 2-Oxoglutarate. 2,5-Dioxopentanoate + NADP+ + H2O <=> 2-Oxoglutarate + NADPH + H+ (R00264, EC 1.2.1.3). Catalysed by aldehyde dehydrogenase (NAD+): GMB29_05665, GMB29_09435, GMB29_10935.
* Ectoine <=> N(alpha)-Acetyl-L-2,4-diaminobutyrate. Ectoine + H2O <=> N(alpha)-Acetyl-L-2,4-diaminobutyrate (R09800, EC 3.5.4.44). Catalysed by ectoine hydrolase: GMB29_22080.
* D-glycero-alpha-D-manno-Heptose 1,7-bisphosphate <=> D-glycero-alpha-D-manno-Heptose 1-phosphate. D-glycero-alpha-D-manno-Heptose 1,7-bisphosphate + H2O <=> D-glycero-alpha-D-manno-Heptose 1-phosphate + Orthophosphate (R09771, EC 3.1.3.83). Catalysed by D-glycero-D-manno-heptose 1,7-bisphosphate phosphatase: GMB29_15035.
* alpha-D-Glucose 6-phosphate <=> D-Glucose 1-phosphate. D-Glucose 1-phosphate <=> alpha-D-Glucose 6-phosphate (R00959, EC 5.4.2.2). Catalysed by phosphoglucomutase: GMB29_03640.
* Benzyl alcohol <=> Benzaldehyde. Benzyl alcohol + NAD+ <=> Benzaldehyde + NADH + H+ (R01763, EC 1.1.1.90). Catalysed by aryl-alcohol dehydrogenase: GMB29_12615.
* Phosphatidate <=> CDP-diacylglycerol. CTP + Phosphatidate <=> Diphosphate + CDP-diacylglycerol (R01799, EC 2.7.7.41). Catalysed by phosphatidate cytidylyltransferase: GMB29_04085, GMB29_17250.
* L-Ornithine <=> D-Ornithine (R00672, EC 5.1.1.10). Catalysed by amino-acid racemase: GMB29_06005.
* D-Ornithine + Citrate <=> N5-Citryl-D-ornithine. D-Ornithine + Citrate + ATP <=> N5-Citryl-D-ornithine + AMP + Diphosphate (R12353, EC 6.3.2.58). Catalysed by D-ornithine---citrate ligase: GMB29_11050, GMB29_11055.
* L-Arogenate <=> L-Phenylalanine. L-Arogenate <=> L-Phenylalanine + H2O + CO2 (R00691, EC 4.2.1.51). Catalysed by prephenate dehydratase: GMB29_07460, pheA.
* L-Glutamate 5-semialdehyde <=> L-Glutamate. L-Glutamate 5-semialdehyde + NADP+ + H2O <=> L-Glutamate + NADPH + H+ (R13148, EC 1.2.1.88). Catalysed by 1-pyrroline-5-carboxylate dehydrogenase: pruA (GMB29_07230), pruA (GMB29_22340).
* Betaine aldehyde <=> Betaine. Betaine aldehyde + NAD+ + H2O <=> Betaine + NADH + 2 H+ (R02565, EC 1.2.1.8). Catalysed by betaine-aldehyde dehydrogenase: GMB29_07765, GMB29_10210.
* Betaine aldehyde <=> Betaine. Betaine aldehyde + NADP+ + H2O <=> Betaine + NADPH + 2 H+ (R02566, EC 1.2.1.8). Catalysed by betaine-aldehyde dehydrogenase: GMB29_07765, GMB29_10210.
* Hexadecanoic acid <=> Palmitoyl-CoA. ATP + Hexadecanoic acid + CoA <=> AMP + Palmitoyl-CoA + Diphosphate (R01280, EC 6.2.1.3). Catalysed by long-chain-fatty-acid---CoA ligase: GMB29_04445, GMB29_20670.
* D-Ribose 5-phosphate <=> 5-Phospho-alpha-D-ribose 1-diphosphate. ATP + D-Ribose 5-phosphate <=> AMP + 5-Phospho-alpha-D-ribose 1-diphosphate (R01049, EC 2.7.6.1). Catalysed by ribose-phosphate pyrophosphokinase: GMB29_00315.
* D-Ribose 5-phosphate + D-Glyceraldehyde 3-phosphate + L-Glutamine <=> Pyridoxal phosphate. D-Ribose 5-phosphate + D-Glyceraldehyde 3-phosphate + L-Glutamine <=> Pyridoxal phosphate + L-Glutamate + 3 H2O + Orthophosphate (R10089, EC 4.3.3.6). Catalysed by pyridoxal 5'-phosphate synthase pdxS subunit: pdxS (GMB29_00090), pdxS (GMB29_07785), pdxS (GMB29_22085); pyridoxal 5'-phosphate synthase pdxT subunit: pdxT (GMB29_00095).
* 2-Oxoadipate <=> Glutaryl-CoA. 2-Oxoadipate + CoA + NAD+ <=> Glutaryl-CoA + CO2 + NADH + H+ (R01933, EC 1.2.1.-). Catalysed by dihydrolipoyl dehydrogenase: lpdA; 2-oxoglutarate dehydrogenase E2 component (dihydrolipoamide succinyltransferase): odhB.
* Malonyl-[acyl-carrier protein] + Hexadecanoyl-[acp] <=> 3-Oxostearoyl-[acp]. Hexadecanoyl-[acp] + Malonyl-[acyl-carrier protein] <=> 3-Oxostearoyl-[acp] + Acyl-carrier protein + CO2 (R07762, EC 2.3.1.179). Catalysed by 3-oxoacyl-[acyl-carrier-protein] synthase II: fabF.
* 3-Oxostearoyl-[acp] <=> (3R)-3-Hydroxyoctadecanoyl-[acyl-carrier protein]. 3-Oxostearoyl-[acp] + NADPH + H+ <=> (3R)-3-Hydroxyoctadecanoyl-[acyl-carrier protein] + NADP+ (R07763, EC 1.1.1.100). Catalysed by 3-oxoacyl-[acyl-carrier protein] reductase: GMB29_03385, GMB29_06440, GMB29_08715, GMB29_09570, GMB29_10075, GMB29_10080, GMB29_16930, GMB29_17070, fabG.
* (3R)-3-Hydroxyoctadecanoyl-[acyl-carrier protein] <=> (2E)-Octadecenoyl-[acp]. (3R)-3-Hydroxyoctadecanoyl-[acyl-carrier protein] <=> (2E)-Octadecenoyl-[acp] + H2O (R07764, EC 2.3.1.-, 4.2.1.-). Catalysed by 3-hydroxyacyl-[acyl-carrier-protein] dehydratase: fabZ.
* (2E)-Octadecenoyl-[acp] <=> Octadecanoyl-[acyl-carrier protein]. (2E)-Octadecenoyl-[acp] + NADH + H+ <=> Octadecanoyl-[acyl-carrier protein] + NAD+ (R07765, EC 1.3.1.9). Catalysed by enoyl-[acyl-carrier protein] reductase I: fabI.
* Octanoic acid <=> [Lipoyl-carrier protein E2]-N6-octanoyl-L-lysine. ATP + Octanoic acid + Lipoyl-carrier protein E2 <=> [Lipoyl-carrier protein E2]-N6-octanoyl-L-lysine + AMP + Diphosphate (R12429, EC 6.3.1.20). Catalysed by lipoate---protein ligase: GMB29_04420.
* Retinol <=> Retinal. Retinol + NAD+ <=> Retinal + NADH + H+ (R02124, EC 1.1.1.1). Catalysed by alcohol dehydrogenase: GMB29_09460; S-(hydroxymethyl)glutathione dehydrogenase / alcohol dehydrogenase: GMB29_06400.
* CoA <=> Acyl-carrier protein. CoA + Apo-[acyl-carrier protein] <=> Adenosine 3',5'-bisphosphate + Acyl-carrier protein (R01625, EC 2.7.8.7). Catalysed by holo-[acyl-carrier protein] synthase: GMB29_01200.
* Butanoyl-CoA <=> Acetoacetyl-CoA. Butanoyl-CoA + Acetoacetate <=> Butanoic acid + Acetoacetyl-CoA (R01365, EC 2.8.3.9). Catalysed by acetate CoA/acetoacetate CoA-transferase alpha subunit: GMB29_08240; acetate CoA/acetoacetate CoA-transferase beta subunit: GMB29_08245.
* Acetoacetyl-CoA <=> Acetoacetate. Succinyl-CoA + Acetoacetate <=> Succinate + Acetoacetyl-CoA (R00410, EC 2.8.3.5). Catalysed by 3-oxoacid CoA-transferase subunit A: GMB29_12280, GMB29_21330; 3-oxoacid CoA-transferase subunit B: GMB29_12285, GMB29_21325, GMB29_23540.
* Acetoacetyl-CoA <=> Acetoacetate. Acetoacetyl-CoA + Acetate <=> Acetoacetate + Acetyl-CoA (R01359, EC 2.8.3.8). Catalysed by acetate CoA/acetoacetate CoA-transferase alpha subunit: GMB29_08240; acetate CoA/acetoacetate CoA-transferase beta subunit: GMB29_08245.
* Acetoacetyl-CoA <=> (S)-3-Hydroxybutanoyl-CoA. (S)-3-Hydroxybutanoyl-CoA + NADP+ <=> Acetoacetyl-CoA + NADPH + H+ (R01976, EC 1.1.1.157). Catalysed by 3-hydroxybutyryl-CoA dehydrogenase: GMB29_10445, GMB29_10615, GMB29_13420, GMB29_14615, GMB29_14620, GMB29_25775.
* 3-Oxopropanoate <=> beta-Alanine. beta-Alanine + 2-Oxoglutarate <=> 3-Oxopropanoate + L-Glutamate (R00908, EC 2.6.1.19). Catalysed by 4-aminobutyrate aminotransferase: GMB29_01065; 4-aminobutyrate aminotransferase / (S)-3-amino-2-methylpropionate transaminase / 5-aminovalerate transaminase: gabT.
* Propanoyl-CoA <=> Propanoyl phosphate. Propanoyl-CoA + Orthophosphate <=> Propanoyl phosphate + CoA (R00921, EC 2.3.1.8). Catalysed by phosphate acetyltransferase: pta.
* Propanoyl-CoA <=> 2-Methylacetoacetyl-CoA. Propanoyl-CoA + Acetyl-CoA <=> CoA + 2-Methylacetoacetyl-CoA (R00927, EC 2.3.1.16). Catalysed by acetyl-CoA acyltransferase: GMB29_23170.
* Propanoyl-CoA <=> Enzyme N6-(S-propyldihydrolipoyl)lysine. Propanoyl-CoA + Enzyme N6-(dihydrolipoyl)lysine <=> CoA + Enzyme N6-(S-propyldihydrolipoyl)lysine (R10998, EC 2.3.1.168). Catalysed by 2-oxoisovalerate dehydrogenase E2 component (dihydrolipoyl transacylase): GMB29_18980.
* Fumarate <=> L-Aspartate. L-Aspartate <=> Fumarate + Ammonia (R00490, EC 4.3.1.1). Catalysed by aspartate ammonia-lyase: aspA (GMB29_04680), aspA (GMB29_22095).
* L-Glutamate <=> L-Glutamine. L-Glutamine + H2O <=> L-Glutamate + Ammonia (R00256, EC 3.5.1.2, 6.3.5.5). Catalysed by glutaminase: GMB29_07925; carbamoyl-phosphate synthase large subunit: GMB29_04815, carB; carbamoyl-phosphate synthase small subunit: GMB29_04810, carA; phosphoribosylformylglycinamidine synthase subunit PurQ / glutaminase: purQ.
* 2-Oxoglutaramate <=> 2-Oxoglutarate. 2-Oxoglutaramate + H2O <=> 2-Oxoglutarate + Ammonia (R00269, EC 3.5.1.3). Catalysed by omega-amidase: GMB29_14945, GMB29_24260.
* L-Glutamate <=> D-Glutamate (R00260, EC 5.1.1.3). Catalysed by glutamate racemase: racE (GMB29_20600).
* 2-Oxoglutarate <=> L-Glutamate. 2 L-Glutamate + NADP+ <=> L-Glutamine + 2-Oxoglutarate + NADPH + H+ (R00114, EC 1.4.1.13). Catalysed by glutamate synthase (NADPH) large chain: gltB; glutamate synthase (NADPH) small chain: gltD.
* L-Glutamate <=> (S)-1-Pyrroline-5-carboxylate. (S)-1-Pyrroline-5-carboxylate + NAD+ + 2 H2O <=> L-Glutamate + NADH + H+ (R00707, EC 1.2.1.88). Catalysed by 1-pyrroline-5-carboxylate dehydrogenase: pruA.
* 2-Oxoglutarate <=> L-Glutamate. L-Glutamate + NAD+ + H2O <=> 2-Oxoglutarate + Ammonia + NADH + H+ (R00243, EC 1.4.1.2, 1.4.1.3). Catalysed by glutamate dehydrogenase: GMB29_07735, GMB29_07920, GMB29_12270, GMB29_16700, GMB29_22350; glutamate dehydrogenase (NAD(P)+): GMB29_10215.
* Glyoxylate <=> Glycolate. Glycolate + NADP+ <=> Glyoxylate + NADPH + H+ (R00465, EC 1.1.1.79). Catalysed by glyoxylate/hydroxypyruvate/2-ketogluconate reductase: GMB29_15250.
* L-erythro-4-Hydroxyglutamate <=> L-1-Pyrroline-3-hydroxy-5-carboxylate. L-1-Pyrroline-3-hydroxy-5-carboxylate + NAD+ + 2 H2O <=> L-erythro-4-Hydroxyglutamate + NADH + H+ (R04444, EC 1.2.1.88). Catalysed by 1-pyrroline-5-carboxylate dehydrogenase: pruA.
* L-erythro-4-Hydroxyglutamate <=> L-1-Pyrroline-3-hydroxy-5-carboxylate. L-1-Pyrroline-3-hydroxy-5-carboxylate + NADP+ + 2 H2O <=> L-erythro-4-Hydroxyglutamate + NADPH + H+ (R04445, EC 1.2.1.88). Catalysed by 1-pyrroline-5-carboxylate dehydrogenase: pruA.
* L-erythro-4-Hydroxyglutamate <=> L-4-Hydroxyglutamate semialdehyde. L-erythro-4-Hydroxyglutamate + NADH + H+ <=> L-4-Hydroxyglutamate semialdehyde + NAD+ + H2O (R05051, EC 1.2.1.88). Catalysed by 1-pyrroline-5-carboxylate dehydrogenase: pruA.
* (4R)-4-Hydroxy-2-oxoglutarate <=> L-erythro-4-Hydroxyglutamate. D-Aspartate + (4R)-4-Hydroxy-2-oxoglutarate <=> Oxaloacetate + L-erythro-4-Hydroxyglutamate (R05053, EC 2.6.1.21). Catalysed by D-alanine transaminase: dat (GMB29_13590).
* Glyoxylate <=> Glycolate. Glycolate + Acceptor <=> Glyoxylate + Reduced acceptor (R00476, EC 1.1.99.14). Catalysed by glycolate dehydrogenase FAD-linked subunit: GMB29_09560, GMB29_10100; glycolate dehydrogenase iron-sulfur subunit: GMB29_09565, GMB29_10105.
* Pyridoxine <=> Pyridoxine phosphate. ATP + Pyridoxine <=> ADP + Pyridoxine phosphate (R01909, EC 2.7.1.35). Catalysed by pyridoxine kinase: pdxK (GMB29_13655).
* Glycine <=> L-2-Amino-3-oxobutanoic acid. Acetyl-CoA + Glycine <=> CoA + L-2-Amino-3-oxobutanoic acid (R00371, EC 2.3.1.29). Catalysed by glycine C-acetyltransferase: GMB29_10560.
* L-Threonine <=> L-2-Amino-3-oxobutanoic acid. L-Threonine + NAD+ <=> L-2-Amino-3-oxobutanoic acid + NADH + H+ (R01465, EC 1.1.1.103). Catalysed by threonine 3-dehydrogenase: tdh (GMB29_14720).
* Acetate <=> Acetyl-CoA. ATP + Acetate + CoA <=> ADP + Acetyl-CoA + Orthophosphate (R00229, EC 6.2.1.13). Catalysed by acetate---CoA ligase (ADP-forming): GMB29_10440.
* Acetate <=> Acetyl adenylate. ATP + Acetate <=> Diphosphate + Acetyl adenylate (R00316, EC 6.2.1.1). Catalysed by acetyl-CoA synthetase: GMB29_21025, acsA.
* Acetyl adenylate <=> Acetyl-CoA. Acetyl adenylate + CoA <=> AMP + Acetyl-CoA (R00236, EC 6.2.1.1). Catalysed by acetyl-CoA synthetase: GMB29_21025, acsA.
* Acetaldehyde <=> Acetate. Acetaldehyde + NAD+ + H2O <=> Acetate + NADH + H+ (R00710, EC 1.2.1.3). Catalysed by aldehyde dehydrogenase (NAD+): GMB29_05665, GMB29_09435, GMB29_10935.
* Acetaldehyde <=> Acetate. Acetaldehyde + NADP+ + H2O <=> Acetate + NADPH + H+ (R00711, EC 1.2.1.-). Catalysed by aldehyde dehydrogenase: GMB29_01720.
* Acetaldehyde <=> Phosphonoacetaldehyde. Phosphonoacetaldehyde + H2O <=> Acetaldehyde + Orthophosphate (R00747, EC 3.11.1.1). Catalysed by phosphonoacetaldehyde hydrolase: GMB29_26370.
* Methylphosphonate <=> alpha-D-Ribose 1-methylphosphonate 5-triphosphate. ATP + Methylphosphonate <=> alpha-D-Ribose 1-methylphosphonate 5-triphosphate + Adenine (R10185, EC 2.7.8.37). Catalysed by alpha-D-ribose 1-methylphosphonate 5-triphosphate synthase subunit PhnL: phnL (GMB29_03815); alpha-D-ribose 1-methylphosphonate 5-triphosphate synthase subunit PhnI: GMB29_03790; alpha-D-ribose 1-methylphosphonate 5-triphosphate synthase subunit PhnH: phnH (GMB29_03785); alpha-D-ribose 1-methylphosphonate 5-triphosphate synthase subunit PhnG: phnG (GMB29_03780).
* alpha-D-Ribose 1-methylphosphonate 5-triphosphate <=> alpha-D-Ribose 1-methylphosphonate 5-phosphate. alpha-D-Ribose 1-methylphosphonate 5-triphosphate + H2O <=> alpha-D-Ribose 1-methylphosphonate 5-phosphate + Diphosphate (R10186, EC 3.6.1.63). Catalysed by alpha-D-ribose 1-methylphosphonate 5-triphosphate diphosphatase: phnM (GMB29_03805).
* alpha-D-Ribose 1-methylphosphonate 5-phosphate <=> alpha-D-Ribose 1,2-cyclic phosphate 5-phosphate. alpha-D-Ribose 1-methylphosphonate 5-phosphate + S-Adenosyl-L-methionine + Reduced acceptor <=> alpha-D-Ribose 1,2-cyclic phosphate 5-phosphate + Methane + L-Methionine + 5'-Deoxyadenosine + Acceptor (R10204, EC 4.7.1.1). Catalysed by alpha-D-ribose 1-methylphosphonate 5-phosphate C-P lyase: GMB29_03795.
* (S)-Lactate <=> (R)-Lactate (R01450, EC 5.1.2.1). Catalysed by lactate racemase: larA (GMB29_14305).
* Pyruvate <=> L-Cysteine. L-Cysteine + H2O <=> Hydrogen sulfide + Pyruvate + Ammonia (R00782, EC 4.4.1.1, 4.4.1.13). Catalysed by cysteine-S-conjugate beta-lyase: metC; cysteine-S-conjugate beta-lyase: GMB29_10480, GMB29_22715; cystathionine gamma-lyase / homocysteine desulfhydrase: GMB29_13390.
* L-Cystine <=> Thiocysteine. L-Cystine + H2O <=> Pyruvate + Ammonia + Thiocysteine (R02408, EC 4.4.1.1, 4.4.1.13). Catalysed by cysteine-S-conjugate beta-lyase: metC; cysteine-S-conjugate beta-lyase: GMB29_10480, GMB29_22715; cystathionine gamma-lyase / homocysteine desulfhydrase: GMB29_13390.
* Pyruvate <=> D-Alanine. D-Alanine + 2-Oxoglutarate <=> Pyruvate + D-Glutamate (R01148, EC 2.6.1.21). Catalysed by D-alanine transaminase: dat.
* D-Alanine <=> D-Alanyl-D-alanine. ATP + 2 D-Alanine <=> ADP + Orthophosphate + D-Alanyl-D-alanine (R01150, EC 6.3.2.4). Catalysed by D-alanine-D-alanine ligase: GMB29_01165.
* Pyruvate <=> D-Alanine. D-Amino acid + Pyruvate <=> 2-Oxo acid + D-Alanine (R01344, EC 2.6.1.21). Catalysed by D-alanine transaminase: dat.
* Pyruvate <=> Mercaptopyruvate. Mercaptopyruvate + Thioredoxin <=> Hydrogen sulfide + Pyruvate + Thioredoxin disulfide (R03105, EC 2.8.1.2). Catalysed by thiosulfate/3-mercaptopyruvate sulfurtransferase: GMB29_09380.
* L-Cysteine <=> D-Cysteine (R00903, EC 5.1.1.10). Catalysed by amino-acid racemase: GMB29_06005.
* 3-Sulfino-L-alanine <=> L-Cysteine. L-Cysteine + Oxygen <=> 3-Sulfino-L-alanine (R00893, EC 1.13.11.20). Catalysed by cysteine dioxygenase: GMB29_08285.
* L-Cysteine + [Enzyme]-cysteine <=> [Enzyme]-S-sulfanylcysteine. [Enzyme]-cysteine + L-Cysteine <=> [Enzyme]-S-sulfanylcysteine + L-Alanine (R07460, EC 2.8.1.7). Catalysed by cysteine desulfurase: GMB29_20175, GMB29_20335, GMB29_21040.
* Phosphoenolpyruvate <=> Pyruvate. Nucleoside triphosphate + Pyruvate <=> NDP + Phosphoenolpyruvate (R02320, EC 2.7.1.40). Catalysed by pyruvate kinase: pyk.
* Oxaloacetate <=> L-Aspartate. L-Aspartate + H2O + Oxygen <=> Oxaloacetate + Ammonia + Hydrogen peroxide (R00357, EC 1.4.3.16). Catalysed by L-aspartate oxidase: nadB.
* L-Threonine O-3-phosphate <=> D-1-Aminopropan-2-ol O-phosphate. L-Threonine O-3-phosphate <=> D-1-Aminopropan-2-ol O-phosphate + CO2 (R06530, EC 4.1.1.81). Catalysed by threonine-phosphate decarboxylase: GMB29_13220.
* Glyoxylate <=> Glycolate. Glycolate + NAD+ <=> Glyoxylate + NADH + H+ (R00717, EC 1.1.1.26). Catalysed by glyoxylate reductase: GMB29_23020.
* 2-Oxoglutarate <=> Succinyl-CoA. 2-Oxoglutarate + CoA + NAD+ <=> Succinyl-CoA + CO2 + NADH + H+ (R08549, EC 1.2.1.105). Catalysed by 2-oxoglutarate dehydrogenase E1 component: GMB29_05645, sucA; dihydrolipoyl dehydrogenase: lpdA; 2-oxoglutarate dehydrogenase E2 component (dihydrolipoamide succinyltransferase): odhB.
* D-Glutamate <=> D-Glutamine. D-Glutamine + H2O <=> D-Glutamate + Ammonia (R01579, EC 3.5.1.2). Catalysed by glutaminase: GMB29_07925; phosphoribosylformylglycinamidine synthase subunit PurQ / glutaminase: purQ.
* L-Glutamine <=> D-Glutamine (R00579, EC 5.1.1.10). Catalysed by amino-acid racemase: GMB29_06005.
* trans,trans-Farnesyl diphosphate <=> Squalene. 2 trans,trans-Farnesyl diphosphate + NADPH + H+ <=> Squalene + 2 Diphosphate + NADP+ (R06223, EC 2.5.1.21). Catalysed by farnesyl-diphosphate farnesyltransferase: GMB29_18830.
* 5'-Methylthioadenosine <=> 5'-S-Methyl-5'-thioinosine. 5'-Methylthioadenosine + H2O <=> 5'-S-Methyl-5'-thioinosine + Ammonia (R09660, EC 3.5.4.31). Catalysed by 5-methylthioadenosine/S-adenosylhomocysteine deaminase: GMB29_05870, GMB29_12840.
* 2-Hydroxy-6-oxoocta-2,4,7-trienoate <=> 3-Vinylcatechol. 3-Vinylcatechol + Oxygen <=> 2-Hydroxy-6-oxoocta-2,4,7-trienoate (R05404, EC 1.13.11.2). Catalysed by catechol 2,3-dioxygenase: GMB29_26050.
* 2-Methylpropanoyl-CoA <=> 2-Methylprop-2-enoyl-CoA. 2-Methylpropanoyl-CoA + Acceptor <=> 2-Methylprop-2-enoyl-CoA + Reduced acceptor (R02661, EC 1.3.8.1). Catalysed by butyryl-CoA dehydrogenase: GMB29_13410, GMB29_25765.
* (S)-Methylmalonate semialdehyde <=> Methylmalonate. (S)-Methylmalonate semialdehyde + NAD+ + H2O <=> Methylmalonate + NADH + H+ (R03869, EC 1.2.1.3). Catalysed by aldehyde dehydrogenase (NAD+): GMB29_05665, GMB29_09435, GMB29_10935.
* (S)-Methylmalonate semialdehyde <=> L-3-Aminoisobutanoate. L-3-Aminoisobutanoate + 2-Oxoglutarate <=> (S)-Methylmalonate semialdehyde + L-Glutamate (R04188, EC 2.6.1.22). Catalysed by 4-aminobutyrate aminotransferase / (S)-3-amino-2-methylpropionate transaminase / 5-aminovalerate transaminase: gabT.
* 2-Methylpropanoyl-CoA <=> [Dihydrolipoyllysine-residue (2-methylpropanoyl)transferase] S-(2-methylpropanoyl)dihydrolipoyllysine. 2-Methylpropanoyl-CoA + Enzyme N6-(dihydrolipoyl)lysine <=> CoA + [Dihydrolipoyllysine-residue (2-methylpropanoyl)transferase] S-(2-methylpropanoyl)dihydrolipoyllysine (R02662, EC 2.3.1.168). Catalysed by 2-oxoisovalerate dehydrogenase E2 component (dihydrolipoyl transacylase): GMB29_18980.
* D-Phenylalanine <=> Phenylpyruvate. D-Phenylalanine + 2-Oxoglutarate <=> Phenylpyruvate + D-Glutamate (R01582, EC 2.6.1.21). Catalysed by D-alanine transaminase: dat.

Name of this pathway: Metabolic pathways - Metabacillus sediminilitoris
KEGG pathway msem01100
